Bproducta.tcds.top4.gramPosN.cim8.manual (NoraBeier/cAAMsGEMs_of_SIHUMIx): Nucleotide Metabolism
Organism: an organism or community that the file does not name
12 reactions and 4 genes.
The model file names no subsystems; reactions are grouped by the subsystem or pathway that their identifiers have in BiGG, VMH, KEGG or MetaCyc, so a group may be only a fragment of its pathway.

1. Adenylate kinase (Inorganic triphosphate) (ADK2), EC 2.7.4.3
   AMP + Inorganic triphosphate ⇌ ADP + Diphosphate  (cytosol)
   Genes: lcl_CP039126_1_prot_QMW80284_1_4620

2. DTTP cytidine 5'-phosphotransferase (CDDTPP)
   Cytidine + DTTP ⇌ CMP + DTDP + H+  (cytosol)

3. CTP synthase  NH3 (CTPS1), EC 6.3.4.2
   ATP + Ammonium + UTP → ADP + CTP + 2 H+ + Phosphate  (cytosol)
   Genes: lcl_CP039126_1_prot_QMW76192_1_99

4. Deoxyuridine phosphorylase (DURIPP_1)
   Deoxyuridine + Phosphate ⇌ 2-Deoxy-D-ribose 1-phosphate + Uracil  (cytosol)
   Genes: lcl_CP039126_1_prot_QMW76711_1_674

5. Purine-nucleoside phosphorylase (Deoxyadenosine) (PUNP2_1)
   Deoxyadenosine + Phosphate ⇌ 2-Deoxy-D-ribose 1-phosphate + Adenine  (cytosol)
   Genes: lcl_CP039126_1_prot_QMW76711_1_674

6. Purine-nucleoside phosphorylase (Deoxyguanosine) (PUNP4_1)
   Deoxyguanosine + Phosphate ⇌ 2-Deoxy-D-ribose 1-phosphate + Guanine  (cytosol)
   Genes: lcl_CP039126_1_prot_QMW76711_1_674

7. Purine-nucleoside phosphorylase (Deoxyinosine) (PUNP6_1)
   Deoxyinosine + Phosphate ⇌ 2-Deoxy-D-ribose 1-phosphate + Hypoxanthine  (cytosol)
   Genes: lcl_CP039126_1_prot_QMW76711_1_674

8. Purine-nucleoside phosphorylase (Inosine) (PUNP5_1)
   Inosine + Phosphate ⇌ Hypoxanthine + Alpha-D-Ribose 1-phosphate  (cytosol)
   Genes: lcl_CP039126_1_prot_QMW76711_1_674

9. Purine-nucleoside phosphorylase (Adenosine) (PUNP1_1)
   Adenosine + Phosphate ⇌ Adenine + Alpha-D-Ribose 1-phosphate  (cytosol)
   Genes: lcl_CP039126_1_prot_QMW76711_1_674

10. Purine-nucleoside phosphorylase (Xanthosine) (PUNP7_1)
   Phosphate + Xanthosine ⇌ Alpha-D-Ribose 1-phosphate + Xanthine  (cytosol)
   Genes: lcl_CP039126_1_prot_QMW76711_1_674

11. 5-Methylcytosine aminohydrolase (MCSNAH), EC 3.5.4.1
   5-Methylcytosine + H2O + H+ → Ammonium + Thymine  (cytosol)
   Genes: lcl_CP039126_1_prot_QMW80639_1_5000

12. Purine-nucleoside phosphorylase (Guanosine) (PUNP3_1)
   Guanosine + Phosphate → Guanine + Alpha-D-Ribose 1-phosphate  (cytosol)
   Genes: lcl_CP039126_1_prot_QMW76711_1_674